Sphingomonas_sp__Leaf17_SEED_model (roschlec/phdproject): Glycerophospholipid metabolism
Organism: Sphingomonas sp. Leaf17
10 reactions and 10 genes.
The model file names no subsystems; reactions are grouped by the subsystem or pathway that their identifiers have in BiGG, VMH, KEGG or MetaCyc, so a group may be only a fragment of its pathway.

1. Serine-phosphoethanolamine ethanolaminephosphohydrolase (rxn02026_c0), EC 3.1.4.13
   H2O + Serine phosphoethanolamine <=> L-Serine + H+ + Phosphoethanolamine  (cytosol_0)
   Genes: fig|1735683.4.peg.2516

2. CTP:ethanolamine-phosphate cytidylyltransferase (rxn01479_c0), EC 2.7.7.14
   CTP + Phosphoethanolamine <=> PPi + CDPethanolamine  (cytosol_0)
   Genes: fig|1735683.4.peg.2850

3. sn-Glycero-3-phosphocholine glycerophosphohydrolase (rxn00758_c0), EC 3.1.4.2, 3.1.4.46
   H2O + Glycerophosphocholine => H+ + Glycerol-3-phosphate + Choline  (cytosol_0)
   Genes: fig|1735683.4.peg.2624 or fig|1735683.4.peg.756

4. sn-Glycerol-3-phosphate:NADP+ 2-oxidoreductase (rxn00612_c0), EC 1.1.1.94
   NADP + Glycerol-3-phosphate <=> NADPH + H+ + Glycerone-phosphate  (cytosol_0)
   Genes: fig|1735683.4.peg.2062 or fig|1735683.4.peg.2062

5. sn-Glycerol-3-phosphate:NAD+ 2-oxidoreductase (rxn00611_c0), EC 1.1.1.8, 1.1.1.94
   NAD + Glycerol-3-phosphate <=> NADH + H+ + Glycerone-phosphate  (cytosol_0)
   Genes: fig|1735683.4.peg.2062 or fig|1735683.4.peg.2062

6. sn-Glycerol-3-phosphate:(acceptor) 2-oxidoreductase (rxn00616_c0), EC 1.1.5.3, 1.1.99.5
   FAD + H+ + Glycerol-3-phosphate <=> Glycerone-phosphate + FADH2  (cytosol_0)
   Genes: fig|1735683.4.peg.1585

7. Phosphatidylcholine:sterol O-acyltransferase (rxn06098_c0), EC 2.3.1.43
   Sterol + Lecithin <=> 2-Lysolecithin + Steryl ester  (cytosol_0)
   Genes: fig|1735683.4.peg.1942 or fig|1735683.4.peg.377

8. sn-Glycero-3-phosphoethanolamine glycerophosphohydrolase (rxn01073_c0), EC 3.1.4.2, 3.1.4.46
   H2O + Glycerophosphoethanolamine => H+ + Glycerol-3-phosphate + Aminoethanol  (cytosol_0)
   Genes: fig|1735683.4.peg.2624 or fig|1735683.4.peg.756

9. ethanolamine ammonia lyase acetaldehyde forming (rxn00539_c0), EC 4.3.1.7
   Aminoethanol => NH3 + Acetaldehyde  (cytosol_0)
   Genes: fig|1735683.4.peg.438

10. Geranylgeranyl diphosphate sn 3 O geranylgeranylglycerol 1 phosphate geranylgeranyltransferase (rxn03114_c0), EC 2.5.1.42
   Geranylgeranyl diphosphate + sn-3-O-(Geranylgeranyl)glycerol 1-phosphate <=> PPi + H+ + 2,3-Bis-O-(geranylgeranyl)glycerol 1-phosphate  (cytosol_0)
   Genes: fig|1735683.4.peg.1068

Genes: fig|1735683.4.peg.438, fig|1735683.4.peg.2062, fig|1735683.4.peg.2516, fig|1735683.4.peg.2624, fig|1735683.4.peg.756, fig|1735683.4.peg.1942, fig|1735683.4.peg.377, fig|1735683.4.peg.2850, fig|1735683.4.peg.1585, fig|1735683.4.peg.1068